Galactose metabolism in Escherichia coli PA25
Subsystem of AGORA2 Escherichia coli PA25, a genome-scale metabolic model of Escherichia coli PA25, version 2.01. It holds 8 reactions and 9 genes.

1. Galactitol-1-phosphate dehydrogenase (GLTPD), EC 1.1.1.251
   Galactitol 1-phosphate + NAD+ <=> H+ + NADH + D-Tagatose 6-phosphate  (cytosol)
   Genes: ECPA25_RS12935
   MetaNetX MNXR2713

2. b-galactosidase (LACZ), EC 3.2.1.23
   H2O + Lactose => D-Galactose + D-glucose  (cytosol)
   Genes: ECPA25_RS24010
   MetaNetX MNXR93705

3. Galactokinase (GALK), EC 2.7.1.6
   ATP + D-Galactose => ADP + D-galactopyranose 1-phosphate + H+  (cytosol)
   Genes: ECPA25_RS22060
   MetaNetX MNXR32659

4. Galactose-1-Phosphate Uridylyltransferase (GALT), EC 2.7.7.10, 2.7.7.64
   D-galactopyranose 1-phosphate + H+ + UTP <=> Diphosphate + UDP-D-galactose(2-)  (cytosol)
   Genes: ECPA25_RS22055
   Rhea 14212; KEGG R00502; MetaNetX MNXR100014

5. UDPglucose 4-Epimerase (UDPG4E), EC 5.1.3.2
   UDPglucose <=> UDP-D-galactose(2-)  (cytosol)
   Genes: ECPA25_RS22050 or ECPA25_RS13345
   KEGG R00291; MetaNetX MNXR105057

6. UDPglucose-Hexose-1-Phosphate Uridylyltransferase (UGLT), EC 2.7.7.12
   D-galactopyranose 1-phosphate + UDPglucose <=> D-Glucose 1-phosphate + UDP-D-galactose(2-)  (cytosol)
   KEGG R00955; MetaNetX MNXR105090

7. UTP-Glucose-1-Phosphate Uridylyltransferase (GALU), EC 2.7.7.9
   D-Glucose 1-phosphate + H+ + UTP <=> Diphosphate + UDPglucose  (cytosol)
   Genes: ECPA25_RS18150 or ECPA25_RS13350
   MetaNetX MNXR69105

8. Tagatose-bisphosphate aldolase (TGBPA), EC 4.1.2.40
   D-Tagatose 1,6-biphosphate <=> Dihydroxyacetone phosphate + Glyceraldehyde 3-phosphate  (cytosol)
   Genes: ECPA25_RS07425
   MetaNetX MNXR51075

Genes: ECPA25_RS22060, ECPA25_RS22055, ECPA25_RS18150, ECPA25_RS13350, ECPA25_RS12935, ECPA25_RS24010, ECPA25_RS07425, ECPA25_RS22050, ECPA25_RS13345